ubiquinol-8 biosynthesis (eukaryotic) in uncultured Flavonifractor sp.
Subsystem of 1193534.0 (lanl/friendlyNets), a genome-scale metabolic model of uncultured Flavonifractor sp.. It holds 3 reactions.
The model file names no subsystems; reactions are grouped by the subsystem or pathway that their identifiers have in BiGG, VMH, KEGG or MetaCyc, so a group may be only a fragment of its pathway.

reaction | equation | compartment | EC | gene rule | PMID
rxn25474_c0: RXN-9277 | NADPH + O2 + H+ + 3-Octaprenyl-4-hydroxybenzoate → 3,4-dihydroxy-5-all-trans-octaprenylbenzoate + H2O + NADP | cytosol | 1.14.13.- | - | -
rxn22114_c0: 3-octaprenyl-4,5-dihydroxybenzoate methyltransferase | S-Adenosyl-L-methionine + 3,4-dihydroxy-5-all-trans-octaprenylbenzoate → S-Adenosyl-homocysteine + H+ + 3-(3,7,11,15,19,23-octamethyltetracosa-2,6,10,14,18,22-hexaenyl) -4-hydroxy-5-methoxy-benzoic acid | cytosol | 2.1.1.114 | - | -
rxn25479_c0: RXN-9283 | 3-(3,7,11,15,19,23-octamethyltetracosa-2,6,10,14,18,22-hexaenyl) -4-hydroxy-5-methoxy-benzoic acid + H+ → CO2 + 2-Octaprenyl-6-methoxyphenol | cytosol | 4.1.1.- | - | -